One subsystem of 2702.473 (emmamglass/bacterialvaginosis_interactions), a genome-scale metabolic model of Gardnerella vaginalis: 3 reactions and 4 genes.
The model file names no subsystems; reactions are grouped by the subsystem or pathway that their identifiers have in BiGG, VMH, KEGG or MetaCyc, so a group may be only a fragment of its pathway.
Gene identifiers with a prefix, such as apv:Apar_0129, appear to be sequence matches in KEGG and can belong to other species.

- D-fructose-6-phosphate + Glyceraldehyde3-phosphate ⇌ D-Erythrose4-phosphate + D-Xylulose5-phosphate in the cytosol. Transketolase, Putative (EC 2.2.1.1), encoded by apv:Apar_0129 or gva:HMPREF0424_0902.
- Glycerone-phosphate + D-Erythrose4-phosphate ⇌ Sedoheptulose 1,7-bisphosphate in the cytosol. Sedoheptulose 1,7-Bisphosphate D-Glyceraldehyde-3-Phosphate-Lyase (EC 4.1.2.-, 4.1.2.13), encoded by gva:HMPREF0424_0114.
- 6-O-phosphonato-beta-D-fructofuranose + Phosphate → H2O + Acetylphosphate + D-Erythrose4-phosphate in the cytosol. D-fructose-6-phosphate D-erythrose-4-phosphate-lyase (adding phosphate, acetyl-phosphate-forming) (EC 4.1.2.22), encoded by gvg:HMPREF0421_20576.

Subsystem: Carbon fixation in photosynthetic organisms